One subsystem of AGORA2 Salmonella enterica subsp enterica serovar Enteritidis str CVM 81 2490, a genome-scale metabolic model of Salmonella enterica subsp enterica serovar Enteritidis str CVM 81 2490, version 2.01: 16 reactions and 16 genes.

reaction | equation | compartment | EC | gene rule | PMID
N-Acetylglucosamine Kinase | N-acetyl-D-glucosamine + ATP -> N-acetyl-D-glucosamine 6-phosphate(2-) + ADP + H+ | cytosol | 2.7.1.59 | - | -
N-Acetylglucosamine-6-Phosphate Deacetylase | N-acetyl-D-glucosamine 6-phosphate(2-) + H2O -> Acetate + D-Glucosamine 6-phosphate | cytosol | 3.5.1.25 | SEEE2490_RS24235 | -
Glucosamine-6-Phosphate Deaminase | D-Glucosamine 6-phosphate + H2O -> D-Fructose 6-phosphate + Ammonium | cytosol | 3.5.99.6 | SEEE2490_RS24230 | -
Glutamine-Fructose-6-Phosphate Transaminase | D-Fructose 6-phosphate + L-glutamine -> D-Glucosamine 6-phosphate + L-glutamate | cytosol | 2.6.1.16 | 925131.3.2887.peg or 925131.3.3399.peg | -
N-acetylmannosamine 6-phosphate epimerase | N-acetyl-D-mannosamine 6-phosphate(2-) <-> N-acetyl-D-glucosamine 6-phosphate(2-) | cytosol | 5.1.3.9 | SEEE2490_RS32605 or SEEE2490_RS35595 | -
N-Acetylneuraminate lyase | N-acetylneuraminate -> N-acetyl-D-mannosamine + Pyruvate | cytosol | 4.1.3.3 | SEEE2490_RS32595 | -
N-Acetyl-D-Mannosamine Kinase | N-acetyl-D-mannosamine + ATP -> N-acetyl-D-mannosamine 6-phosphate(2-) + ADP + H+ | cytosol | 2.7.1.60 | SEEE2490_RS32610 | -
UDP-N-acetyl-D-glucosamine 2-epimerase (Hydrolysis) | H2O + UDP-N-acetyl-alpha-D-glucosamine(2-) <-> N-acetyl-D-mannosamine + H+ + UDP | cytosol | 3.2.1.183, 5.1.3.14, 5.1.3.7 | SEEE2490_RS24465 | -
CDPglucose 4,6-hydro-lyase | CDPglucose -> CDP-4-dehydro-6-deoxy-D-glucose + H2O | cytosol | 4.2.1.45 | SEEE2490_RS38830 | -
Hexokinase (D-Glucosamine:ATP) | ATP + D-Glucosamine -> ADP + D-Glucosamine 6-phosphate + H+ | cytosol | 2.7.1.1, 2.7.1.8 | - | -
UDP-N-Acetylglucosamine Diphosphorylase | N-Acetyl-D-glucosamine 1-phosphate + H+ + UTP -> Diphosphate + UDP-N-acetyl-alpha-D-glucosamine(2-) | cytosol | 2.7.7.23 | 925131.3.2888_5_4.peg | -
UDP-N-acetylglucosamine 2-epimerase | UDP-N-acetyl-alpha-D-glucosamine(2-) <-> UDP-N-acetyl-D-mannosamine | cytosol | 5.1.3.14 | SEEE2490_RS24465 | -
UDP-N-acetyl-D-mannosamine oxidoreductase | H2O + 2 NAD+ + UDP-N-acetyl-D-mannosamine -> 3 H+ + 2 NADH + UDP-N-acetyl-D-mannosaminouronate | cytosol | 1.1.1.336 | SEEE2490_RS24470 | -
UDP-N-Acetylglucosamine 4-Epimerase | UDP-N-acetyl-alpha-D-glucosamine(2-) <-> UDP-N-acetyl-D-galactosamine(2-) | cytosol | 5.1.3.7 | SEEE2490_RS34295 or (SEEE2490_RS34295 or SEEE2490_RS38840) | -
UDP-N-acetylglucosamine acyltransferase | (R)-3-Hydroxytetradecanoyl-[acyl-carrier protein] + UDP-N-acetyl-alpha-D-glucosamine(2-) <-> acyl carrier protein + UDP-3-O-(3-hydroxytetradecanoyl)-N-acetylglucosamine | cytosol | 2.3.1.129 | SEEE2490_RS33365 | -
UDP-N-acetylglucosamine 1-carboxyvinyltransferase (EC 2.5.1.7) | Phosphoenolpyruvate + UDP-N-acetyl-alpha-D-glucosamine(2-) <-> phosphate + UDP-N-acetyl-3-O-(1-carboxyvinyl)-D-glucosamine | cytosol | 2.5.1.7 | SEEE2490_RS32755 | -

Genes: SEEE2490_RS32595, SEEE2490_RS24235, SEEE2490_RS32605, SEEE2490_RS35595, SEEE2490_RS32610, SEEE2490_RS38830, SEEE2490_RS24230, 925131.3.2887.peg, 925131.3.3399.peg, SEEE2490_RS24470, SEEE2490_RS24465, SEEE2490_RS34295, SEEE2490_RS38840, SEEE2490_RS33365, SEEE2490_RS32755, 925131.3.2888_5_4.peg

Subsystem: Aminosugar metabolism